One subsystem of AGORA 1.03 Pseudobutyrivibrio ruminis AD2017, a genome-scale metabolic model of Pseudobutyrivibrio ruminis AD2017: 16 reactions and 11 genes.

1. L-aspartate oxidase, EC 1.4.3.16, 1.4.3.2
   L-aspartate(1-) + Water + O2 → Hydrogen peroxide + Ammonium + Oxaloacetate  (cytosol)
   Genes: g.208698.CDS.197

2. L-aspartate oxidase, EC 1.5.99
   L-aspartate(1-) + Fumarate → proton + Iminoaspartate + Succinate  (cytosol)

3. quinolinate synthase, EC 2.5.1.72
   Dihydroxyacetone phosphate + Iminoaspartate → 2 Water + hydrogenphosphate + quinolinate(2-)  (cytosol)
   Genes: g.208698.CDS.791

4. Nicotinate-Nucleotide Diphosphorylase (Carboxylating), EC 2.4.2.19
   2 proton + 5-Phospho-alpha-D-ribose 1-diphosphate + quinolinate(2-) → carbon dioxide + Nicotinate D-ribonucleotide + Diphosphate  (cytosol)
   Genes: g.208698.CDS.43

5. Nicotinate-Nucleotide Adenylyltransferase, EC 2.7.7.1, 2.7.7.18
   ATP + proton + Nicotinate D-ribonucleotide → Deamino-NAD+ + Diphosphate  (cytosol)
   Genes: unknown gene

6. NAD synthase (nh3), EC 6.3.1.5, 6.3.5.1
   ATP + Deamino-NAD+ + Ammonium → AMP + proton + Nicotinamide adenine dinucleotide + Diphosphate  (cytosol)
   Genes: g.208698.CDS.2428

7. NAD Synthase (Glutamine-Hydrolysing), EC 6.3.5.1
   ATP + Deamino-NAD+ + L-glutamine + Water → AMP + L-glutamate(1-) + proton + Nicotinamide adenine dinucleotide + Diphosphate  (cytosol)

8. Nicotinate-nucleotide dimethylbenzimidazole phosphoribosyltransferase, EC 2.4.2.21
   5,6-Dimethylbenzimidazole + Nicotinate D-ribonucleotide → N1-(5-Phospho-alpha-D-ribosyl)-5,6-dimethylbenzimidazole + proton + Nicotinate  (cytosol)
   Genes: g.208698.CDS.597

9. NAPRTase, EC 2.4.2.11
   proton + Nicotinate + 5-Phospho-alpha-D-ribose 1-diphosphate → Nicotinate D-ribonucleotide + Diphosphate  (cytosol)
   Genes: g.208698.CDS.1099

10. Nicotinate D-Ribonucleotide Phosphohydrolase, EC 3.1.3.-, 3.1.3.5
   Water + Nicotinate D-ribonucleotide → Nicotinate D-ribonucleoside + hydrogenphosphate  (cytosol)
   Genes: g.208698.CDS.894

11. nucleotide phosphatase, EC 2.4.2.1
   proton + Nicotinate + alpha-D-Ribose 1-phosphate ⇌ Nicotinate D-ribonucleoside + hydrogenphosphate  (cytosol)
   Genes: g.208698.CDS.1311 or g.208698.CDS.2126

12. L-aspartate oxidase, EC 1.4.3.16
   L-aspartate(1-) + O2 → Hydrogen peroxide + proton + Iminoaspartate  (cytosol)
   Genes: g.208698.CDS.197

13. NAD Kinase, EC 2.7.1.23
   ATP + Nicotinamide adenine dinucleotide → ADP + proton + Nicotinamide adenine dinucleotide phosphate  (cytosol)
   Genes: g.208698.CDS.325

14. NAD kinase (dTTP), EC 2.7.1.23
   dTTP + Nicotinamide adenine dinucleotide → dTDP + proton + Nicotinamide adenine dinucleotide phosphate  (cytosol)
   Genes: g.208698.CDS.325

15. NMN phosphatase
   ADP + proton + NMN → ATP + N-Ribosylnicotinamide  (cytosol)
   Genes: g.208698.CDS.470

16. Purine-Nucleoside Phosphorylase, EC 2.4.2, 2.4.2.1
   hydrogenphosphate + N-Ribosylnicotinamide ⇌ proton + Nicotinamide + alpha-D-Ribose 1-phosphate  (cytosol)
   Genes: g.208698.CDS.1311 or g.208698.CDS.2126

Genes: g.208698.CDS.197, g.208698.CDS.325, g.208698.CDS.2428, g.208698.CDS.1099, g.208698.CDS.470, g.208698.CDS.597, g.208698.CDS.43, g.208698.CDS.1311, g.208698.CDS.2126, g.208698.CDS.894, g.208698.CDS.791

Subsystem: NAD metabolism